D-Glutamine and D-glutamate metabolism in Mycoplasma bovis (strain ATCC 25523 / PG45)
Subsystem of Path2Models BMID000000141271, a genome-scale metabolic model of Mycoplasma bovis (strain ATCC 25523 / PG45). It holds 1 reaction.
The model assigns no subsystems; reactions are grouped by the KEGG pathway of their KEGG reaction, so a group may be only a fragment of its pathway. Arrows are two-way because the pipeline did not curate directions.

reaction | equation | compartment | EC | gene rule | PMID
L-Glutamine amidohydrolase | H2O + L-glutamine zwitterion <=> NH4(+) + L-glutamate | intracellular | 1.4.1.13, 1.4.7.1, 3.5.1.2, 3.5.1.38, 4.3.3.6, 6.3.5.4, 6.3.5.5 | - | -